480.217 (emmamglass/ProbioticsAndWomensHealth): Glucosinolate biosynthesis
Organism: Moraxella catarrhalis
6 reactions and 2 genes.
The model file names no subsystems; reactions are grouped by the subsystem or pathway that their identifiers have in BiGG, VMH, KEGG or MetaCyc, so a group may be only a fragment of its pathway.
The model names genes by KEGG entries, such as ano:RR32_15975. These are probably homologs, not this organism's own genes.

- 2-(2'-Methylthio)ethylmalate <-> 3-(2'-Methylthio)ethylmalate in the cytosol. 2-(2'-methylthio)ethylmalate hydroxymutase (EC 5.4.4.-), encoded by ano:RR32_15975 or moi:MOVS_04925.
- 2-(7'-Methylthio)heptylmalate <-> 3-(7'-Methylthio)heptylmalate in the cytosol. 2-(3'-methylthio)heptylmalate hydroxymutase (EC 5.4.4.-), encoded by ano:RR32_15975 or moi:MOVS_04925.
- 2-(4'-Methylthio)butylmalate <-> 3-(4'-Methylthio)butylmalate in the cytosol. 2-(3'-methylthio)butylmalate hydroxymutase (EC 5.4.4.-), encoded by ano:RR32_15975 or moi:MOVS_04925.
- 2-(5'-Methylthio)pentylmalate <-> 3-(5'-Methylthio)pentylmalate in the cytosol. 2-(3'-methylthio)pentylmalate hydroxymutase (EC 5.4.4.-), encoded by ano:RR32_15975 or moi:MOVS_04925.
- 2-(6'-Methylthio)hexylmalate <-> 3-(6'-Methylthio)hexylmalate in the cytosol. 2-(3'-methylthio)hexylmalate hydroxymutase (EC 5.4.4.-), encoded by ano:RR32_15975 or moi:MOVS_04925.
- 2-(3'-Methylthio)propylmalate <-> 3-(3'-Methylthio)propylmalate in the cytosol. 2-(3'-methylthio)propylmalate hydroxymutase (EC 5.4.4.-), encoded by ano:RR32_15975 or moi:MOVS_04925.